A KEGG organism pathway
Organism: Triticum aestivum (bread wheat) (Eukaryotes > Plants > Monocots > Grass family) (part 9 of 18)
Derived from the reference map by orthology, which does not show that the pathway is active here.

[Further reactions]
- 1D-myo-Inositol 3-phosphate <=> myo-Inositol. 1D-myo-Inositol 3-phosphate + H2O <=> myo-Inositol + Orthophosphate (R01187, EC 3.1.3.25). Catalysed by myo-inositol-1(or 4)-monophosphatase: 123079314, 123132624, 123136657, 123144155; inositol-phosphate phosphatase / L-galactose 1-phosphate phosphatase: 100415843, 123086122, 123097129; inositol-phosphate phosphatase / L-galactose 1-phosphate phosphatase / histidinol-phosphatase: 123060988, 123069600, 123078087.
- L-Arginine <=> Agmatine. L-Arginine <=> Agmatine + CO2 (R00566, EC 4.1.1.19). Catalysed by arginine decarboxylase: 100682517, 101290633, 123051308, 123081052, 123088184, 123103280, 123172421, 123175618, 123179826, 123184512.
- N4-Acetylaminobutanal <=> 4-Acetamidobutanoate. N4-Acetylaminobutanal + NAD+ + H2O <=> 4-Acetamidobutanoate + NADH + H+ (R05050, EC 1.2.1.3). Catalysed by aldehyde dehydrogenase (NAD+): 123046171, 123054052, 123086691, 123090531, 123090535, 123091307, 123096283, 123102835, 123111064, 123120057, 123127862, 123128273, 123137778, 123137781, 123144959, 123144961, 123145386, 123150072, 123155636, 123169885, 123189943; aldehyde dehydrogenase family 7 member A1: 100682438, 123111970, 123121538.
- 5-Hydroxy-L-tryptophan <=> Serotonin. 5-Hydroxy-L-tryptophan <=> Serotonin + CO2 (R02701, EC 4.1.1.28). Catalysed by aromatic-L-amino-acid/L-tryptophan decarboxylase: 123039787, 123042444, 123042445, 123050141, 123050388, 123050389, 123056615, 123058891, 123066046, 123067144, 123067684, 123073661, 123075095, 123075096, 123076403, 123082934, 123083250, 123083251, 123086460, 123086471, 123089769, 123089776, 123100821, 123101854, 123103024, 123111194, 123120269, 123133131, 123140705, 123140709, 123150173, 123152136, 123152137, 123152529, 123164297, 123164463, 123165942, 123168788, 123169195, 123170723, 123186363, 123186364, 123186365.
- 3,4-Dihydroxy-L-phenylalanine <=> Dopamine. 3,4-Dihydroxy-L-phenylalanine <=> Dopamine + CO2 (R02080, EC 4.1.1.28). Catalysed by aromatic-L-amino-acid/L-tryptophan decarboxylase: 123039787, 123042444, 123042445, 123050141, 123050388, 123050389, 123056615, 123058891, 123066046, 123067144, 123067684, 123073661, 123075095, 123075096, 123076403, 123082934, 123083250, 123083251, 123086460, 123086471, 123089769, 123089776, 123100821, 123101854, 123103024, 123111194, 123120269, 123133131, 123140705, 123140709, 123150173, 123152136, 123152137, 123152529, 123164297, 123164463, 123165942, 123168788, 123169195, 123170723, 123186363, 123186364, 123186365.
- Adenylyl sulfate <=> 3'-Phosphoadenylyl sulfate. ATP + Adenylyl sulfate <=> ADP + 3'-Phosphoadenylyl sulfate (R00509, EC 2.7.1.25). Catalysed by adenylylsulfate kinase: 123044466, 123052326, 123057800, 123064769, 123067314, 123073928, 123084986, 123093083, 123098361, 123188081; 3'-phosphoadenosine 5'-phosphosulfate synthase: 123043218, 123051085, 123104987, 123113276, 123122789, 123187027.
- 2,5-Dioxopentanoate <=> 2-Oxoglutarate. 2,5-Dioxopentanoate + NADP+ + H2O <=> 2-Oxoglutarate + NADPH + H+ (R00264, EC 1.2.1.3). Catalysed by aldehyde dehydrogenase (NAD+): 123046171, 123054052, 123086691, 123090531, 123090535, 123091307, 123096283, 123102835, 123111064, 123120057, 123127862, 123128273, 123137778, 123137781, 123144959, 123144961, 123145386, 123150072, 123155636, 123169885, 123189943.
- GMP <=> Guanosine. GMP + H2O <=> Guanosine + Orthophosphate (R01227, EC 3.1.3.5). Catalysed by 5'/3'-nucleotidase: 123061748, 123070383, 123078843, 123136402, 123143912.
- L-Arogenate <=> L-Tyrosine. L-Arogenate + NADP+ <=> L-Tyrosine + CO2 + NADPH + H+ (R00733, EC 1.3.1.78). Catalysed by arogenate dehydrogenase (NADP+), plant: 123147895, 123148531, 123148532, 123156075, 123160230, 123161907, 123163666, 123166534, 123169064.
- alpha-D-Glucose 6-phosphate <=> D-Glucose 1-phosphate. D-Glucose 1-phosphate <=> alpha-D-Glucose 6-phosphate (R00959, EC 5.4.2.2). Catalysed by phosphoglucomutase: 123087100, 123095877, 543348.
- Phosphatidyl-N-methylethanolamine <=> Phosphatidyl-N-dimethylethanolamine. S-Adenosyl-L-methionine + Phosphatidyl-N-methylethanolamine <=> S-Adenosyl-L-homocysteine + Phosphatidyl-N-dimethylethanolamine (R03424, EC 2.1.1.71). Catalysed by phosphatidyl-N-methylethanolamine N-methyltransferase: 123127799, 123137450, 123144798.
- Phosphatidyl-N-dimethylethanolamine <=> Phosphatidylcholine. S-Adenosyl-L-methionine + Phosphatidyl-N-dimethylethanolamine <=> S-Adenosyl-L-homocysteine + Phosphatidylcholine (R01320, EC 2.1.1.71). Catalysed by phosphatidyl-N-methylethanolamine N-methyltransferase: 123127799, 123137450, 123144798.
- L-Glutamate 5-semialdehyde <=> L-Glutamate. L-Glutamate 5-semialdehyde + NADP+ + H2O <=> L-Glutamate + NADPH + H+ (R13148, EC 1.2.1.88). Catalysed by 1-pyrroline-5-carboxylate dehydrogenase: 123064834, 123142317, 542890.
- D-Mannose <=> D-Mannose 6-phosphate. ATP + D-Mannose <=> ADP + D-Mannose 6-phosphate (R01326, EC 2.7.1.1). Catalysed by hexokinase: 123041226, 123043050, 123050951, 123060383, 123061949, 123062028, 123063415, 123063624, 123064602, 123068920, 123070644, 123070748, 123072397, 123077437, 123079140, 123080638, 123092442, 123115324, 123140702, 123140740, 123141748, 123169450, 123180734, 123182679, 123182756, 123186854, 606367.
- Lactosylceramide <=> Globotriaosylceramide. UDP-D-galactose + Lactosylceramide <=> UDP + Globotriaosylceramide (R05960, EC 2.4.1.228). Catalysed by lactosylceramide 4-alpha-galactosyltransferase: 123185722.
- UDP-glucuronate <=> UDP-D-galacturonate (R01385, EC 5.1.3.6). Catalysed by UDP-glucuronate 4-epimerase: 123085283, 123092761, 123098055, 123104284, 123112539, 123122039, 123128732, 123139001, 123145863, 123151344, 123151639, 123159316, 123160647, 123166577, 123168112.
- Hexadecanoic acid <=> Palmitoyl-CoA. ATP + Hexadecanoic acid + CoA <=> AMP + Palmitoyl-CoA + Diphosphate (R01280, EC 6.2.1.3). Catalysed by long-chain-fatty-acid---CoA ligase: 123061633, 123070251, 123078699, 123086366, 123086581, 123087638, 123091428, 123091679, 123096401, 123096611, 123102886, 123103042, 123103176, 123103366, 123105217, 123110258, 123111042, 123111207, 123111372, 123111562, 123113487, 123114296, 123114297, 123120082, 123120317, 123120359, 123120878, 123123011, 123123786, 123123787, 123156547, 123164910, 123180312, 123189915.
- Ubiquinone + NADH + H+ => Ubiquinol + NAD+. Ubiquinone + NADH + H+ + 4 H+ <=> Ubiquinol + NAD+ + 4 H+ (R11945, EC 7.1.1.2). Catalysed by NADH-ubiquinone oxidoreductase chain 1: 123081765, 123149586, nad1 (34688809); NADH-ubiquinone oxidoreductase chain 2: 123040764, 123048612, 123060510, 123091833, 123102063, 123102877, 123102881, 123144429, 123146145, 123156862, 123165021, 123180197, nad2 (34688810); NADH-ubiquinone oxidoreductase chain 3: 123039220, 123044167, 123044193, 123055368, 123060962, 123096778, 123104777, 123115836, 123120122, 123121382, 123124396, 123125696, 123134074, 123137272, 123148302, 123167354, 123175587, 123180905, nad3 (34688769); NADH-ubiquinone oxidoreductase chain 4: 123129600, nad4 (34688790); NADH-ubiquinone oxidoreductase chain 4L: nad4L (34688772); NADH-ubiquinone oxidoreductase chain 5: nad5 (34688745); NADH-ubiquinone oxidoreductase chain 6: 123038230, 123045139, 123068498, 123076666, 123095045, 123100515, 123113287, 123140083, 123142460, 123149603, 123153212, 123158525, 123158911, 123171115, nad6 (34688765); NADH dehydrogenase (ubiquinone) Fe-S protein 1: 123087095, 123090867, 123095882; NADH dehydrogenase (ubiquinone) Fe-S protein 2: 123083729, 123143169, 123148298, 123169200, nad7 (34688788); NADH dehydrogenase (ubiquinone) Fe-S protein 3: 123040763, 123067984, 123081767, 123085990, 123086892, 123102878, 123102883, 123137016, 123141520, 123144182, 123145741, 123148713, 123156861, 123165018, 123181426; NADH dehydrogenase (ubiquinone) Fe-S protein 7: 123062042, 123070766, 123079156, 123096896, 123174036; NADH dehydrogenase (ubiquinone) Fe-S protein 8: 123105187, 123113466, 123122990; NADH dehydrogenase (ubiquinone) flavoprotein 1: 123044875, 123052670, 123188545; NADH dehydrogenase (ubiquinone) flavoprotein 2: 123061985, 123139359, 123182563; NAD(P)H-quinone oxidoreductase subunit 1: 123055181, 123063118, 123069410, ndhA (4074846), ndhA (803191); NAD(P)H-quinone oxidoreductase subunit 2: 123039261, 123045575, 123052754, 123056793, 123060861, 123060862, 123121037, 123123275, 123123281, 123180806, ndhB (803158), ndhB (803213); NAD(P)H-quinone oxidoreductase subunit 3: ndhC (803087); NAD(P)H-quinone oxidoreductase subunit 4: ndhD (803119); NAD(P)H-quinone oxidoreductase subunit 4L: ndhE (803141); NAD(P)H-quinone oxidoreductase subunit 5: ndhF (803180); NAD(P)H-quinone oxidoreductase subunit 6: ndhG (803130); NAD(P)H-quinone oxidoreductase subunit H: ndhH (803138); NAD(P)H-quinone oxidoreductase subunit I: ndhI (803107); NAD(P)H-quinone oxidoreductase subunit J: ndhJ (803097); NAD(P)H-quinone oxidoreductase subunit K: ndhK (803151).
- Ubiquinone + Succinate <=> Ubiquinol + Fumarate (R13223, EC 1.3.5.1). Catalysed by succinate dehydrogenase (ubiquinone) flavoprotein subunit: 123044980, 123052891, 123105214, 123113485, 123123009, 123188780; succinate dehydrogenase (ubiquinone) iron-sulfur subunit: 123106994, 123124739, 123147503, 123156079, 123164266.
- D-Ribose 5-phosphate <=> 5-Phospho-alpha-D-ribose 1-diphosphate. ATP + D-Ribose 5-phosphate <=> AMP + 5-Phospho-alpha-D-ribose 1-diphosphate (R01049, EC 2.7.6.1). Catalysed by ribose-phosphate pyrophosphokinase: 123093984, 123099182, 123106145, 123132013, 123136001, 123143548, 123148462, 123159009, 123166304.
- (Glc)3 (GlcNAc)2 (Man)9 (PP-Dol)1 + Protein asparagine <=> Dolichyl diphosphate + (Glc)3 (GlcNAc)2 (Man)9 (Asn)1. Protein asparagine + G00008 <=> Dolichyl diphosphate + G00009 (R05976, EC 2.4.99.18). Catalysed by dolichyl-diphosphooligosaccharide---protein glycosyltransferase: 123063482, 123079031, 123191025; dolichyl-diphosphooligosaccharide---protein glycosyltransferase subunit 2 (ribophorin II): 123071903, 123080221; dolichyl-diphosphooligosaccharide---protein glycosyltransferase subunit DAD1/OST2: 123160457, 123160639; dolichyl-diphosphooligosaccharide---protein glycosyltransferase subunit DDOST/WBP1: 123148606.
- ADP + Orthophosphate <=> ATP + H2O. ATP + H2O <=> ADP + Orthophosphate (R00086, EC 3.6.1.5). Catalysed by apyrase: 123132149, 123136181, 123143692, 123159880; apyrase: 123039956, 123039970, 123043656, 123048210, 123051528, 123076049, 123085755, 123089740, 123089741, 123092247, 123093873, 123097584, 123099094, 123099191, 123106054, 123106157, 123152142, 123161121, 123161973, 123162531, 123166681, 123184231, 123187448.
- Plastoquinol + Oxidized plastocyanin => Plastoquinone + Reduced plastocyanin. Plastoquinol + 2 Oxidized plastocyanin + 2 H+ <=> Plastoquinone + 2 Reduced plastocyanin + 4 H+ (R03817, EC 7.1.1.6). Catalysed by cytochrome b6-f complex iron-sulfur subunit: 123044564, 123171554, 123188289, petC (543078).
- Plastoquinone + H2O => Plastoquinol + Oxygen. 2 H2O + 2 Plastoquinone + 4 hn <=> Oxygen + 2 Plastoquinol (R09503, EC 1.10.3.9). Catalysed by photosystem II P680 reaction center D1 protein: 123049085, 123056109, 123086034, 123123282, 123157757, 123175611, 123176984, 123178083, 123178958, 123181322, 123188632, psbA (803183); photosystem II P680 reaction center D2 protein: 123045574, 123051035, 123056199, 123057019, 123067330, 123097282, 123101630, 123143574, psbD (803167).
- Reduced plastocyanin + Oxidized ferredoxin => Oxidized plastocyanin + Reduced ferredoxin. Reduced plastocyanin + Oxidized ferredoxin + hn <=> Oxidized plastocyanin + Reduced ferredoxin (R09542, EC 1.97.1.12). Catalysed by photosystem I P700 chlorophyll a apoprotein A1: psaA (803163); photosystem I P700 chlorophyll a apoprotein A2: 123046756, 123060531, 123067404, 123121552, 123144604, 123170843, psaB (803182); photosystem I iron-sulfur center: psaC (803185).
- D-Ribose 5-phosphate + D-Glyceraldehyde 3-phosphate + L-Glutamine <=> Pyridoxal phosphate. D-Ribose 5-phosphate + D-Glyceraldehyde 3-phosphate + L-Glutamine <=> Pyridoxal phosphate + L-Glutamate + 3 H2O + Orthophosphate (R10089, EC 4.3.3.6). Catalysed by pyridoxal 5'-phosphate synthase pdxS subunit: 123045174, 778399; pyridoxal 5'-phosphate synthase pdxT subunit: 123084744.
- L-Lysine <=> N6-(L-1,3-Dicarboxypropyl)-L-lysine. N6-(L-1,3-Dicarboxypropyl)-L-lysine + NADP+ + H2O <=> L-Lysine + 2-Oxoglutarate + NADPH + H+ (R00716, EC 1.5.1.8). Catalysed by alpha-aminoadipic semialdehyde synthase: 123128669, 123138725, 123145804.
- N6-(L-1,3-Dicarboxypropyl)-L-lysine <=> L-2-Aminoadipate 6-semialdehyde. N6-(L-1,3-Dicarboxypropyl)-L-lysine + NAD+ + H2O <=> L-Glutamate + L-2-Aminoadipate 6-semialdehyde + NADH + H+ (R02313, EC 1.5.1.9). Catalysed by alpha-aminoadipic semialdehyde synthase: 123128669, 123138725, 123145804.
- L-2-Aminoadipate 6-semialdehyde <=> L-2-Aminoadipate. L-2-Aminoadipate 6-semialdehyde + NAD+ + H2O <=> L-2-Aminoadipate + NADH + H+ (R03102, EC 1.2.1.31). Catalysed by aldehyde dehydrogenase family 7 member A1: 100682438, 123111970, 123121538.
- L-2-Aminoadipate 6-semialdehyde <=> L-2-Aminoadipate. L-2-Aminoadipate 6-semialdehyde + NADP+ + H2O <=> L-2-Aminoadipate + NADPH + H+ (R03103, EC 1.2.1.31). Catalysed by aldehyde dehydrogenase family 7 member A1: 100682438, 123111970, 123121538.
- 2-Oxoadipate <=> Glutaryl-CoA. 2-Oxoadipate + CoA + NAD+ <=> Glutaryl-CoA + CO2 + NADH + H+ (R01933, EC 1.2.1.-). Catalysed by dihydrolipoyl dehydrogenase: 123038214, 123038886, 123108104, 123113336, 123114079, 123180227, 123180580, 123180603, 123189229; 2-oxoglutarate dehydrogenase E2 component (dihydrolipoamide succinyltransferase): 123043269, 123051135, 123086904, 123091065, 123096080, 123187089.
- Malonyl-[acyl-carrier protein] + Hexadecanoyl-[acp] <=> 3-Oxostearoyl-[acp]. Hexadecanoyl-[acp] + Malonyl-[acyl-carrier protein] <=> 3-Oxostearoyl-[acp] + Acyl-carrier protein + CO2 (R07762, EC 2.3.1.179). Catalysed by 3-oxoacyl-[acyl-carrier-protein] synthase II: 123040824, 123043904, 123044212, 123045580, 123051766, 123051769, 123052088, 123053419, 123086159, 123091887, 123097318, 123132588, 123136726, 123144204, 123149591, 123156046, 123165426, 123187677, 123187678, 123187945, 123189323.
- 3-Oxostearoyl-[acp] <=> (3R)-3-Hydroxyoctadecanoyl-[acyl-carrier protein]. 3-Oxostearoyl-[acp] + NADPH + H+ <=> (3R)-3-Hydroxyoctadecanoyl-[acyl-carrier protein] + NADP+ (R07763, EC 1.1.1.100). Catalysed by 3-oxoacyl-[acyl-carrier protein] reductase: 123045271, 123053106, 123059909, 123067762, 123068392, 123096469, 123097106, 123098854, 123105569, 123105793, 123107826, 123113873, 123116974, 123122822, 123123388, 123140731, 123144430, 123157640, 123170900, 123173215, 123182964, 123189013.
- (3R)-3-Hydroxyoctadecanoyl-[acyl-carrier protein] <=> (2E)-Octadecenoyl-[acp]. (3R)-3-Hydroxyoctadecanoyl-[acyl-carrier protein] <=> (2E)-Octadecenoyl-[acp] + H2O (R07764, EC 2.3.1.-, 4.2.1.-). Catalysed by 3-hydroxyacyl-[acyl-carrier-protein] dehydratase: 123046121, 123054001, 123189890.
- (2E)-Octadecenoyl-[acp] <=> Octadecanoyl-[acyl-carrier protein]. (2E)-Octadecenoyl-[acp] + NADH + H+ <=> Octadecanoyl-[acyl-carrier protein] + NAD+ (R07765, EC 1.3.1.9). Catalysed by enoyl-[acyl-carrier protein] reductase I: 123103401, 123120963, 123148112, 123157231, 123166163, 543343.
- Octadecanoyl-[acyl-carrier protein] <=> Octadecanoic acid. Octadecanoyl-[acyl-carrier protein] + H2O <=> Acyl-carrier protein + Octadecanoic acid (R08163, EC 3.1.2.14). Catalysed by fatty acyl-ACP thioesterase A: 123104295, 123122051, 543005.
- Octanoyl-[acp] <=> Octanoic acid. Octanoyl-[acp] + H2O <=> Acyl-carrier protein + Octanoic acid (R08157, EC 3.1.2.21). Catalysed by fatty acyl-ACP thioesterase B: 123087981, 123147228, 123148128, 123156838, 123164387, 123168027.
- Decanoyl-[acp] <=> Decanoic acid. Decanoyl-[acp] + H2O <=> Acyl-carrier protein + Decanoic acid (R08158, EC 3.1.2.21). Catalysed by fatty acyl-ACP thioesterase B: 123087981, 123147228, 123148128, 123156838, 123164387, 123168027.
- Tetradecanoyl-[acp] <=> Tetradecanoic acid. Tetradecanoyl-[acp] + H2O <=> Acyl-carrier protein + Tetradecanoic acid (R08159, EC 3.1.2.14). Catalysed by fatty acyl-ACP thioesterase B: 123087981, 123147228, 123148128, 123156838, 123164387, 123168027.
- Hexadecanoyl-[acp] <=> Hexadecanoic acid. Hexadecanoyl-[acp] + H2O <=> Acyl-carrier protein + Hexadecanoic acid (R01706, EC 3.1.2.14). Catalysed by fatty acyl-ACP thioesterase B: 123087981, 123147228, 123148128, 123156838, 123164387, 123168027.
- Hexadecanoic acid <=> Palmitoyl-CoA. Palmitoyl-CoA + H2O <=> CoA + Hexadecanoic acid (R01274, EC 3.1.2.2, 3.1.2.22). Catalysed by acyl-coenzyme A thioesterase 1/2/4: 123046353, 123054202, 123190099; palmitoyl-protein thioesterase: 123052337, 123089597, 123093925, 123099169, 123100625, 123106020, 123106129, 123128375, 123181670.
- Palmitoyl-CoA + Retinol <=> CoA + Retinyl palmitate (R02367, EC 2.3.1.76). Catalysed by diacylglycerol O-acyltransferase 1: 123041784, 123115703, 123148010, 123160017, 123166926, 123180788.
- Retinol <=> Retinal. Retinol + NAD+ <=> Retinal + NADH + H+ (R02124, EC 1.1.1.1). Catalysed by alcohol dehydrogenase: 123106492, 123127820, 123137585, 123144920, 123180116, 123188107; S-(hydroxymethyl)glutathione dehydrogenase / alcohol dehydrogenase: 123044164, 123052045, 123088096, 123088097, 123093448, 123093449, 123098727, 123098728, 123128958, 123139708, 123146121, 123184981.
- Links Retinol and Retinyl ester. Acyl-CoA + Retinol <=> CoA + Retinyl ester (R02366, EC 2.3.1.76). Catalysed by diacylglycerol O-acyltransferase 1: 123041784, 123115703, 123148010, 123160017, 123166926, 123180788.
- 11-cis-Retinol <=> 11-cis-Retinyl palmitate. Palmitoyl-CoA + 11-cis-Retinol <=> CoA + 11-cis-Retinyl palmitate (R08381, EC 2.3.1.76). Catalysed by diacylglycerol O-acyltransferase 1: 123041784, 123115703, 123148010, 123160017, 123166926, 123180788.
- Hexadecanoic acid <=> 16-Hydroxypalmitate. Hexadecanoic acid + [Reduced NADPH---hemoprotein reductase] + Oxygen <=> 16-Hydroxypalmitate + [Oxidized NADPH---hemoprotein reductase] + H2O (R09451, EC 1.14.14.80, 1.14.-.-). Catalysed by fatty acid omega-hydroxylase: 123046333, 123054190, 123127911, 123137723, 123145001, 123190080; long-chain fatty acid omega-monooxygenase: 123084791, 123093296, 123098566.
- CoA <=> Acyl-carrier protein. CoA + Apo-[acyl-carrier protein] <=> Adenosine 3',5'-bisphosphate + Acyl-carrier protein (R01625, EC 2.7.8.-). Catalysed by 4'-phosphopantetheinyl transferase: 123086395, 123094683, 123096556, 123107714, 123153175, 123170969, 123180198, 123188892.
- Pantetheine 4'-phosphate <=> Dephospho-CoA. Dephospho-CoA + H2O <=> Pantetheine 4'-phosphate + AMP (R03036, EC 3.6.1.9). Catalysed by ectonucleotide pyrophosphatase/phosphodiesterase family member 1/3: 100682443, 123060344, 123076153.
- Hexadecanoyl-[acp] <=> Hexadecenoyl-[acyl-carrier protein]. Hexadecanoyl-[acp] + 2 Reduced ferredoxin + Oxygen + 2 H+ <=> Hexadecenoyl-[acyl-carrier protein] + 2 Oxidized ferredoxin + 2 H2O (R08161, EC 1.14.19.2). Catalysed by acyl-[acyl-carrier protein] desaturase: 100682472, 123043462, 123045284, 123048527, 123051324, 123051325, 123062959, 123063019, 123063021, 123063096, 123066150, 123071997, 123080154, 123080231, 123080290, 123087551, 123102951, 123103955, 123107147, 123107150, 123111108, 123112193, 123112194, 123114385, 123120099, 123121727, 123121728, 123123888, 123152160, 123161912, 123168642, 123184539, 123187275, 123187278, 123189029.
- Hexadecenoyl-[acyl-carrier protein] <=> (9Z)-Hexadecenoic acid. Hexadecenoyl-[acyl-carrier protein] + H2O <=> Acyl-carrier protein + (9Z)-Hexadecenoic acid (R08162, EC 3.1.2.14). Catalysed by fatty acyl-ACP thioesterase A: 123104295, 123122051, 543005.
- Acetyl-CoA <=> Malonyl-CoA. Malonyl-CoA <=> Acetyl-CoA + CO2 (R00233, EC 4.1.1.9). Catalysed by malonyl-CoA decarboxylase: 123103667, 123111893, 123121447.
- Malonyl-CoA <=> Very-long-chain 3-oxoacyl-CoA. Very-long-chain acyl-CoA + Malonyl-CoA <=> Very-long-chain 3-oxoacyl-CoA + CO2 + CoA (R10825, EC 2.3.1.199). Catalysed by 3-ketoacyl-CoA synthase: 100270666, 123039525, 123042381, 123042491, 123045237, 123046355, 123050332, 123050334, 123057153, 123059128, 123061981, 123066328, 123068800, 123069222, 123070683, 123075373, 123076631, 123077258, 123077607, 123079091, 123083432, 123084705, 123084837, 123084879, 123085149, 123085176, 123085574, 123085848, 123086141, 123087387, 123090530, 123090533, 123092777, 123093211, 123093245, 123093399, 123094175, 123096944, 123097465, 123098077, 123098215, 123098476, 123098513, 123098672, 123099312, 123099314, 123099318, 123103560, 123104459, 123105435, 123106652, 123107462, 123111767, 123112754, 123112756, 123114541, 123115158, 123121063, 123121334, 123122232, 123122234, 123123742, 123124100, 123127265, 123128295, 123128937, 123129184, 123129986, 123129989, 123130001, 123131105, 123131917, 123134718, 123135914, 123136897, 123138148, 123138663, 123139638, 123140104, 123141931, 123142684, 123143431, 123144345, 123145404, 123145550, 123146095, 123146347, 123146880, 123146994, 123147433, 123147598, 123147685, 123148135, 123150063, 123150253, 123150690, 123150819, 123152534, 123152742, 123153034, 123154417, 123157783, 123159335, 123161291, 123161816, 123162238, 123162572, 123162598, 123162695, 123162913, 123163563, 123163769, 123164205, 123164286, 123164764, 123164836, 123165419, 123166772, 123167050, 123167711, 123167808, 123167910, 123169500, 123169747, 123170272, 123170808, 123171011, 123171579, 123172594, 123174842, 123175596, 123176322, 123176447, 123176662, 123180032, 123181016, 123183181, 123183220, 123183346, 123184201, 123186328.
- Acetoacetyl-CoA <=> (S)-3-Hydroxybutanoyl-CoA. (S)-3-Hydroxybutanoyl-CoA + NADP+ <=> Acetoacetyl-CoA + NADPH + H+ (R01976, EC 1.1.1.157). Catalysed by 3-hydroxybutyryl-CoA dehydrogenase: 123062298, 123071057, 123079429.
- beta-Sitosterol <=> Stigmasterol. beta-Sitosterol + NADPH + H+ + Oxygen <=> Stigmasterol + NADP+ + 2 H2O (R07489, EC 1.14.19.41). Catalysed by sterol 22-desaturase: 123060655, 123069249, 123077753, 123094069, 123099277, 123157569, 123162932.
- Episterol <=> 5,7,24(28)-Ergostatrienol. Episterol + 2 Ferrocytochrome b5 + Oxygen + 2 H+ <=> 5,7,24(28)-Ergostatrienol + 2 Ferricytochrome b5 + 2 H2O (R07505). Catalysed by Delta7-sterol 5-desaturase: 123059923, 123068378, 123076056.
- 24-Methylenecholesterol <=> 24-epi-Campesterol. 24-Methylenecholesterol + NADPH + H+ <=> 24-epi-Campesterol + NADP+ (R11096, EC 1.3.1.-). Catalysed by Delta24-sterol reductase: 123149858, 123162501, 123168911.
- 24-epi-Campesterol <=> Brassicasterol. 24-epi-Campesterol + NADPH + H+ + Oxygen <=> Brassicasterol + NADP+ + 2 H2O (R11097, EC 1.14.19.41). Catalysed by sterol 22-desaturase: 123060655, 123069249, 123077753, 123094069, 123099277, 123157569, 123162932.
- Carnosine <=> beta-Alanyl-N(pi)-methyl-L-histidine. S-Adenosyl-L-methionine + Carnosine <=> S-Adenosyl-L-homocysteine + beta-Alanyl-N(pi)-methyl-L-histidine (R02144, EC 2.1.1.22). Catalysed by carnosine N-methyltransferase: 123062555, 123139760, 123182598.
- Methylmalonate <=> (R)-Methylmalonyl-CoA. Methylmalonate + CoA + ATP <=> (R)-Methylmalonyl-CoA + AMP + Diphosphate (R03383, EC 6.2.1.-). Catalysed by malonyl-CoA/methylmalonyl-CoA synthetase: 123062128, 123070852, 123079242.
- Propanoyl-CoA <=> 2-Methylacetoacetyl-CoA. Propanoyl-CoA + Acetyl-CoA <=> CoA + 2-Methylacetoacetyl-CoA (R00927, EC 2.3.1.16). Catalysed by acetyl-CoA acyltransferase 1: 100682405, 123044742, 123119649, 123128998, 123139876, 123180962.
- Propanoyl-CoA <=> Enzyme N6-(S-propyldihydrolipoyl)lysine. Propanoyl-CoA + Enzyme N6-(dihydrolipoyl)lysine <=> CoA + Enzyme N6-(S-propyldihydrolipoyl)lysine (R10998, EC 2.3.1.168). Catalysed by 2-oxoisovalerate dehydrogenase E2 component (dihydrolipoyl transacylase): 123051321, 123187273.
- 2,5-Dichloro-4-oxohex-2-enedioate <=> 2,5-Dichloro-carboxymethylenebut-2-en-4-olide. 2,5-Dichloro-carboxymethylenebut-2-en-4-olide + H2O <=> 2,5-Dichloro-4-oxohex-2-enedioate (R06835, EC 3.1.1.45). Catalysed by carboxymethylenebutenolidase: 123040096, 123051091, 123060310, 123077322, 123187035.
- L-Glutamate <=> L-Glutamine. L-Glutamine + H2O <=> L-Glutamate + Ammonia (R00256, EC 6.3.5.5). Catalysed by carbamoyl-phosphate synthase large subunit: 123061334, 123069957, 123078414; carbamoyl-phosphate synthase small subunit: 123103246, 123111435, 123120553.
- 2-Oxoglutaramate <=> 2-Oxoglutarate. 2-Oxoglutaramate + H2O <=> 2-Oxoglutarate + Ammonia (R00269, EC 3.5.1.3). Catalysed by omega-amidase: 123084736, 123093358, 123098630, 123150233, 123157323, 123159109, 123166998.
- 2-Oxoglutarate <=> L-Glutamate. 2 L-Glutamate + NAD+ <=> L-Glutamine + 2-Oxoglutarate + NADH + H+ (R00093, EC 1.4.1.14). Catalysed by glutamate synthase (NADH): 123061864, 123070558, 123078967.
- L-Glutamate <=> (S)-1-Pyrroline-5-carboxylate. (S)-1-Pyrroline-5-carboxylate + NAD+ + 2 H2O <=> L-Glutamate + NADH + H+ (R00707, EC 1.2.1.88). Catalysed by 1-pyrroline-5-carboxylate dehydrogenase: 123064834, 123142317, 542890.
- 2-Oxoglutarate <=> L-Glutamate. L-Glutamate + NAD+ + H2O <=> 2-Oxoglutarate + Ammonia + NADH + H+ (R00243, EC 1.4.1.3). Catalysed by glutamate dehydrogenase (NAD(P)+): 100682519, 123046199, 123054077, 123105375, 123113648, 123163076, 123189950.
- Glyoxylate <=> Glycolate. Glycolate + NADP+ <=> Glyoxylate + NADPH + H+ (R00465, EC 1.1.1.79). Catalysed by glyoxylate/hydroxypyruvate reductase: 123040100, 123043191, 123043229, 123043232, 123043236, 123048271, 123051081, 123051097, 123051099, 123051103, 123051104, 123083200, 123083229, 123083259, 123147064, 123159750, 123184308, 123187043, 123187044, 123187045, 123187051, 123187053; glyoxylate/succinic semialdehyde reductase: 123069969, 123078433, 123132484, 123136555, 123144062.
- (4R)-4-Hydroxy-2-oxoglutarate <=> L-erythro-4-Hydroxyglutamate. L-erythro-4-Hydroxyglutamate + 2-Oxoglutarate <=> (4R)-4-Hydroxy-2-oxoglutarate + L-Glutamate (R05052, EC 2.6.1.1). Catalysed by aspartate aminotransferase, chloroplastic: 100192196, 123128790, 123145931; aspartate aminotransferase, cytoplasmic: 100136994, 123062118, 123079235; aspartate aminotransferase, mitochondrial: 123131642, 123135434, 123143024, 123147957, 123160631, 123168711.
- L-erythro-4-Hydroxyglutamate <=> L-1-Pyrroline-3-hydroxy-5-carboxylate. L-1-Pyrroline-3-hydroxy-5-carboxylate + NAD+ + 2 H2O <=> L-erythro-4-Hydroxyglutamate + NADH + H+ (R04444, EC 1.2.1.88). Catalysed by 1-pyrroline-5-carboxylate dehydrogenase: 123064834, 123142317, 542890.
- L-erythro-4-Hydroxyglutamate <=> L-1-Pyrroline-3-hydroxy-5-carboxylate. L-1-Pyrroline-3-hydroxy-5-carboxylate + NADP+ + 2 H2O <=> L-erythro-4-Hydroxyglutamate + NADPH + H+ (R04445, EC 1.2.1.88). Catalysed by 1-pyrroline-5-carboxylate dehydrogenase: 123064834, 123142317, 542890.
- L-erythro-4-Hydroxyglutamate <=> L-4-Hydroxyglutamate semialdehyde. L-erythro-4-Hydroxyglutamate + NADH + H+ <=> L-4-Hydroxyglutamate semialdehyde + NAD+ + H2O (R05051, EC 1.2.1.88). Catalysed by 1-pyrroline-5-carboxylate dehydrogenase: 123064834, 123142317, 542890.
- L-Serine + Glyoxylate <=> Glycine + Hydroxypyruvate. L-Serine + Pyruvate <=> Hydroxypyruvate + L-Alanine (R00585, EC 2.6.1.51). Catalysed by alanine-glyoxylate transaminase / serine-glyoxylate transaminase / serine-pyruvate transaminase: 123151055, 123155556, 123164287.
- Pyridoxine <=> Pyridoxine phosphate. ATP + Pyridoxine <=> ADP + Pyridoxine phosphate (R01909, EC 2.7.1.35). Catalysed by pyridoxine kinase: 123110491.
- Pyridoxine <=> Pyridoxine phosphate. Pyridoxine + Orthophosphate <=> Pyridoxine phosphate + H2O (R01911, EC 3.1.3.74). Catalysed by pyridoxal phosphate phosphatase PHOSPHO2: 123061420, 123070061, 123078516, 123152356, 123154547, 123158339, 123160954, 123166781.
- Glycine <=> L-Threonine. L-Threonine <=> Glycine + Acetaldehyde (R00751, EC 4.1.2.48). Catalysed by threonine aldolase: 123041826, 123046120, 123049791, 123054000, 123089572, 123093808, 123099040, 123105984, 123105991, 123108417, 123189889, 123190141.
- Hydrogen cyanide + L-Cysteine <=> 3-Cyano-L-alanine. L-Cysteine + Hydrogen cyanide <=> Hydrogen sulfide + 3-Cyano-L-alanine (R03524, EC 4.4.1.9). Catalysed by L-3-cyanoalanine synthase/ cysteine synthase: 100682425, 123104403, 123122184.
- 3-Cyano-L-alanine <=> L-Aspartate. 3-Cyano-L-alanine + 2 H2O <=> L-Aspartate + Ammonia (R00486, EC 3.5.5.4). Catalysed by beta-cyano-L-alanine hydratase/nitrilase: 100682473, 123127803, 123127804, 123128638, 123137562, 123137563, 123137564, 123142683, 123144908, 123144909.
- Acetate <=> Acetyl adenylate. ATP + Acetate <=> Diphosphate + Acetyl adenylate (R00316, EC 6.2.1.1). Catalysed by acetyl-CoA synthetase: 123045367, 123053209, 123128986, 123139862, 123146167, 123189120; acetate/butyrate---CoA ligase: 123085654, 123085655, 123092373, 123092374, 123097693, 123097694.
- Acetyl adenylate <=> Acetyl-CoA. Acetyl adenylate + CoA <=> AMP + Acetyl-CoA (R00236, EC 6.2.1.1). Catalysed by acetyl-CoA synthetase: 123045367, 123053209, 123128986, 123139862, 123146167, 123189120; acetate/butyrate---CoA ligase: 123085654, 123085655, 123092373, 123092374, 123097693, 123097694.
- Acetaldehyde <=> Acetate. Acetaldehyde + NAD+ + H2O <=> Acetate + NADH + H+ (R00710, EC 1.2.1.3). Catalysed by aldehyde dehydrogenase (NAD+): 123046171, 123054052, 123086691, 123090531, 123090535, 123091307, 123096283, 123102835, 123111064, 123120057, 123127862, 123128273, 123137778, 123137781, 123144959, 123144961, 123145386, 123150072, 123155636, 123169885, 123189943; aldehyde dehydrogenase family 7 member A1: 100682438, 123111970, 123121538.
- (R)-Lactate <=> Methylglyoxal. (R)-Lactate <=> Methylglyoxal + H2O (R09796, EC 4.2.1.130). Catalysed by D-lactate dehydratase: 123047323, 123055126, 123148912, 123157367, 123168374, 123190979.
- Pyruvate <=> (R)-Lactate. (R)-Lactate + 2 Ferricytochrome c <=> Pyruvate + 2 Ferrocytochrome c + 2 H+ (R00197, EC 1.1.2.4). Catalysed by D-lactate dehydrogenase (cytochrome): 123044937, 123052824, 123129752, 123139571, 123145879, 123188683.
- Acetyl phosphate <=> Acetate. Acetyl phosphate + H2O <=> Acetate + Orthophosphate (R00317, EC 3.6.1.7). Catalysed by acylphosphatase: 123149978, 123150254, 123161878, 123161880, 123164861, 123168395.
- Pyruvate <=> Acetyl-CoA. Pyruvate + CoA + NAD+ <=> Acetyl-CoA + CO2 + NADH + H+ (R00209, EC 1.2.1.104). Catalysed by pyruvate dehydrogenase E1 component subunit alpha: 100682413, 123043077, 123050972, 123128418, 123145538, 123150992, 123160228, 123167622, 123186940; pyruvate dehydrogenase E1 component subunit beta: 123102103, 123104335, 123104909, 123110244, 123112619, 123113200, 123119286, 123122107, 123122721, 123151993, 123156423, 123164693; dihydrolipoyl dehydrogenase: 123038214, 123038886, 123108104, 123113336, 123114079, 123180227, 123180580, 123180603, 123189229; pyruvate dehydrogenase E2 component (dihydrolipoyllysine-residue acetyltransferase): 123043125, 123051026, 123088562, 123102902, 123103709, 123105658, 123111014, 123111930, 123113978, 123120043, 123121487, 123123478, 123131653, 123138646, 123143036, 123147405, 123149330, 123155652, 123164759, 123164772, 123186971.
- Pyruvate <=> (S)-Lactate. (S)-Lactate + NAD+ <=> Pyruvate + NADH + H+ (R00703, EC 1.1.1.27). Catalysed by L-lactate dehydrogenase: 123040414, 123048534, 123131987, 123133190, 123143567, 123147323, 123149284, 123155643, 123155811, 123163946, 123184546.

The pathway described above: Metabolic pathways - Triticum aestivum (bread wheat)
KEGG pathway taes01100
